One subsystem of iY75_1357 (pascalaldo/bigg_models_data), a genome-scale metabolic model of an organism or community that the file does not name: 10 reactions and 13 genes.

reaction | equation | compartment | EC | gene rule | PMID
alanine racemase | L-Alanine <-> D-Alanine | cytosol | 5.1.1.1 | Y75_p1162 or Y75_p3940 | -
D-Amino acid dehydrogenase | Flavin adenine dinucleotide oxidized + D-Alanine + H2O -> Ammonium + Pyruvate + Flavin adenine dinucleotide reduced | cytosol | 1.4.99.1 | Y75_p1161 | -
L-alanine transaminase | 2-Oxoglutarate + L-Alanine <-> Pyruvate + L-Glutamate | cytosol | 2.6.1.2 | Y75_p2256 or Y75_p2346 | -
aspartate transaminase | 2-Oxoglutarate + L-Aspartate <-> L-Glutamate + Oxaloacetate | cytosol | 2.6.1.1 | Y75_p0900 | -
L-asparaginase | H2O + L-Asparagine -> L-Aspartate + Ammonium | periplasm | 3.5.1.1, 3.5.1.38, 3.5.5.4 | Y75_p2887 | -
Valine pyruvate aminotransferase | L-Alanine + 3-Methyl-2-oxobutanoate -> L-Valine + Pyruvate | cytosol | - | Y75_p3603 | -
L-asparaginase | H2O + L-Asparagine -> Ammonium + L-Aspartate | cytosol | 3.5.1.1, 3.5.1.38, 3.5.5.4 | Y75_p1742 or Y75_p0801 | -
asparagine synthase (glutamine-hydrolysing) | L-Aspartate + ATP + L-Glutamine + H2O -> AMP + L-Asparagine + Diphosphate + L-Glutamate + H+ | cytosol | 6.3.5.4 | Y75_p0653 | -
asparagine synthetase | Ammonium + L-Aspartate + ATP -> AMP + L-Asparagine + Diphosphate + H+ | cytosol | 6.3.1.1, 6.3.5.4 | Y75_p3423 | -
L-aspartase | L-Aspartate -> Fumarate + Ammonium | cytosol | 4.3.1.1 | Y75_p4026 | -

Genes: Y75_p1162, Y75_p3940, Y75_p2256, Y75_p2346, Y75_p1742, Y75_p0801, Y75_p2887, Y75_p0653, Y75_p3423, Y75_p4026, Y75_p0900, Y75_p1161, Y75_p3603

Subsystem: Alanine and Aspartate Metabolism